# Cardiolipin Biosynthesis CL(16:0/16:0/i-18:0/22:0) (SMP0223556)

Organism: Homo sapiens
Category: Metabolic

## Reactions among these elements
1. Dihydroxyacetone phosphate + NADH => Glycerol 3-phosphate + NAD; enzyme: Glycerol-3-phosphate dehydrogenase [NAD(+)], cytoplasmic (GPD1)

## Proteins
Glycerol-3-phosphate dehydrogenase [NAD(+)], cytoplasmic (GPD1, P21695); 1-Acyl-sn-glycerol-3-phosphate acyltransferase epsilon (AGPAT5, Q9NUQ2); Phosphatidate cytidylyltransferase 2 (CDS2, O95674); CDP-diacylglycerol--glycerol-3-phosphate 3-phosphatidyltransferase, mitochondrial (PGS1, Q32NB8); Phosphatidylglycerophosphatase and protein-tyrosine phosphatase 1 (PTPMT1, Q8WUK0); Cardiolipin synthase (CRLS1, Q9UJA2); Glycerol-3-phosphate acyltransferase

## Genes in the diagram
GPAM

## Metabolites
CDP-DG(14:0/14:0); CDP-DG(16:0/14:0); Coenzyme A; Cytidine monophosphate; Cytidine triphosphate; Dihydroxyacetone phosphate; Glycerol 3-phosphate; Hydrogen Ion; LysoPA(16:0/0:0); NAD; NADH; Oleoyl-CoA; PA(16:0/14:0); PG(16:0/16:0); PGP(16:0/14:0); Phosphate; Pyrophosphate; Tetradecanoyl-CoA ; Water

## Description
Cardiolipin (CL) is an important component of the inner mitochondrial membrane where it constitutes about 20% of the total lipid composition. It is essential for the optimal function of numerous enzymes that are involved in mitochondrial energy metabolism (Wikipedia). Cardiolipin biosynthesis occurs mainly in the mitochondria, but there also exists an alternative synthesis route for CDP-diacylglycerol that takes place in the endoplasmic reticulum. This second route may supplement this pathway. All membrane-localized enzymes are coloured dark green in the image. First, dihydroxyacetone phosphate (or glycerone phosphate) from glycolysis is used by the cytosolic enzyme glycerol-3-phosphate dehydrogenase [NAD(+)] to synthesize sn-glycerol 3-phosphate. Second, the mitochondrial outer membrane enzyme glycerol-3-phosphate acyltransferase esterifies an acyl-group to the sn-1 position of sn-glycerol 3-phosphate to form 1-acyl-sn-glycerol 3-phosphate (lysophosphatidic acid or LPA). Third, the enzyme 1-acyl-sn-glycerol-3-phosphate acyltransferase converts LPA into phosphatidic acid (PA or 1,2-diacyl-sn-glycerol 3-phosphate) by esterifying an acyl-group to the sn-2 position of the glycerol backbone. PA is then transferred to the inner mitochondrial membrane to continue cardiolipin synthesis. Fourth, magnesium-dependent phosphatidate cytidylyltransferase catalyzes the conversion of PA into CDP-diacylglycerol. Fifth, CDP-diacylglycerol--glycerol-3-phosphate 3-phosphatidyltransferase synthesizes phosphatidylglycerophosphate (PGP). Sixth, phosphatidylglycerophosphatase and protein-tyrosine phosphatase dephosphorylates PGP to form phosphatidylglycerol (PG). Last, cardiolipin synthase catalyzes the synthesis of cardiolipin by transferring a phosphatidyl group from a second CDP-diacylglycerol to PG. It requires a divalent metal cation cofactor.

## References
PMID 16678169, PMID 21173190, PMID 22409430, PMID 18238778, PMID 16460752, PMID 24549054, PMID 7772607, PMID 14702039, PMID 17974005